A KEGG organism pathway
Organism: Novosphingobium sp. Gsoil 351 (Prokaryotes > Bacteria > Alphaproteobacteria > Novosphingobium)
Projected from a reference pathway through KEGG orthologs, so not all of it need apply to this organism.
Only part of this genome's gene assignments is listed here.

[Reaction sequence 1]
1) D-Fructose 6-phosphate => D-Glucosamine 6-phosphate. L-Glutamine + D-Fructose 6-phosphate <=> L-Glutamate + D-Glucosamine 6-phosphate (R00768, EC 2.6.1.16). Catalysed by glutamine---fructose-6-phosphate transaminase (isomerizing): glmS (GKE62_03110).
2) D-Glucosamine 6-phosphate <=> alpha-D-Glucosamine 1-phosphate. alpha-D-Glucosamine 1-phosphate <=> D-Glucosamine 6-phosphate (R02060, EC 5.4.2.10). Catalysed by phosphoglucosamine mutase: GKE62_09590.
3) alpha-D-Glucosamine 1-phosphate => N-Acetyl-alpha-D-glucosamine 1-phosphate. Acetyl-CoA + alpha-D-Glucosamine 1-phosphate <=> CoA + N-Acetyl-alpha-D-glucosamine 1-phosphate (R05332, EC 2.3.1.157). Catalysed by bifunctional UDP-N-acetylglucosamine pyrophosphorylase / glucosamine-1-phosphate N-acetyltransferase: glmU (GKE62_03130).
4) N-Acetyl-alpha-D-glucosamine 1-phosphate => UDP-N-acetyl-alpha-D-glucosamine. UTP + N-Acetyl-alpha-D-glucosamine 1-phosphate <=> Diphosphate + UDP-N-acetyl-alpha-D-glucosamine (R00416, EC 2.7.7.23). Catalysed by bifunctional UDP-N-acetylglucosamine pyrophosphorylase / glucosamine-1-phosphate N-acetyltransferase: glmU.
5) UDP-N-acetyl-alpha-D-glucosamine => UDP-N-acetyl-3-(1-carboxyvinyl)-D-glucosamine. Phosphoenolpyruvate + UDP-N-acetyl-alpha-D-glucosamine <=> UDP-N-acetyl-3-(1-carboxyvinyl)-D-glucosamine + Orthophosphate (R00660, EC 2.5.1.7). Catalysed by UDP-N-acetylglucosamine 1-carboxyvinyltransferase: murA (GKE62_11410).
6) UDP-N-acetyl-3-(1-carboxyvinyl)-D-glucosamine => UDP-N-acetylmuramate. UDP-N-acetylmuramate + NAD+ <=> UDP-N-acetyl-3-(1-carboxyvinyl)-D-glucosamine + NADH + H+ (R03191, EC 1.3.1.98). Catalysed by UDP-N-acetylmuramate dehydrogenase: murB (GKE62_14475). Alternatively: UDP-N-acetylmuramate + NADP+ <=> UDP-N-acetyl-3-(1-carboxyvinyl)-D-glucosamine + NADPH + H+ (R03192, EC 1.3.1.98). Catalysed by UDP-N-acetylmuramate dehydrogenase: murB.

[Reaction sequence 2]
1) D-Fructose 6-phosphate <=> D-Mannose 6-phosphate. D-Mannose 6-phosphate <=> D-Fructose 6-phosphate (R00772, EC 5.3.1.8). Catalysed by mannose-6-phosphate isomerase: GKE62_12640.
2) D-Mannose 6-phosphate <=> D-Mannose 1-phosphate (R01818, EC 5.4.2.8). Catalysed by phosphomannomutase: GKE62_10100.
3) D-Mannose 1-phosphate <=> GDP-mannose. GTP + D-Mannose 1-phosphate <=> Diphosphate + GDP-mannose (R00885, EC 2.7.7.13). Catalysed by mannose-1-phosphate guanylyltransferase: GKE62_12645.

[Reaction sequence 3]
1) UDP-glucose => UDP-glucuronate. UDP-glucose + H2O + 2 NAD+ <=> UDP-glucuronate + 2 NADH + 2 H+ (R00286, EC 1.1.1.22). Catalysed by UDPglucose 6-dehydrogenase: GKE62_12100.
2) UDP-glucuronate <=> UDP-D-galacturonate (R01385, EC 5.1.3.6). Catalysed by UDP-glucuronate 4-epimerase: GKE62_10625.

[Reaction sequence 4 (genes listed for only part of it)]
1) alpha-D-Glucose => alpha-D-Glucose 6-phosphate. ATP + alpha-D-Glucose <=> ADP + alpha-D-Glucose 6-phosphate (R01786, EC 2.7.1.2). Catalysed by glucokinase: GKE62_16645.
2) alpha-D-Glucose 6-phosphate <=> D-Glucose 1-phosphate. Reaction R00959.
3) D-Glucose 1-phosphate <=> UDP-glucose. UTP + D-Glucose 1-phosphate <=> Diphosphate + UDP-glucose (R00289, EC 2.7.7.9). Catalysed by UTP--glucose-1-phosphate uridylyltransferase: galU (GKE62_11405).

[Reaction sequence 5 (genes listed for only part of it)]
1) 1,6-Anhydro-N-acetyl-beta-muramate => N-Acetylmuramic acid 6-phosphate. Reaction R12755.
2) N-Acetylmuramic acid 6-phosphate => N-Acetylmuramate. Reaction R11785.
3) N-Acetylmuramate => N-Acetylmuramic acid alpha-1-phosphate. N-Acetylmuramate + ATP <=> N-Acetylmuramic acid alpha-1-phosphate + ADP (R11024, EC 2.7.1.221). Catalysed by N-acetylmuramate 1-kinase: GKE62_03470.
4) N-Acetylmuramic acid alpha-1-phosphate => UDP-N-acetylmuramate. N-Acetylmuramic acid alpha-1-phosphate + UTP <=> UDP-N-acetylmuramate + Diphosphate (R11025, EC 2.7.7.99). Catalysed by N-acetyl-alpha-D-muramate 1-phosphate uridylyltransferase: GKE62_03465.

[Further reactions]
  UDP-glucuronate => UDP-D-xylose. UDP-glucuronate <=> UDP-D-xylose + CO2 (R01384, EC 4.1.1.35). Catalysed by UDP-glucuronate decarboxylase: GKE62_17750.
  UDP-glucose <=> UDP-alpha-D-galactose (R00291, EC 5.1.3.2). Catalysed by UDP-glucose 4-epimerase: galE (GKE62_12580).
  UDP-N-acetyl-alpha-D-glucosamine <=> UDP-N-acetyl-D-mannosamine (R00420, EC 5.1.3.14). Catalysed by UDP-N-acetylglucosamine 2-epimerase (non-hydrolysing): GKE62_10630.
  N-Acetyl-D-glucosamine => N-Acetyl-alpha-D-glucosamine 1-phosphate. N-Acetyl-D-glucosamine + ATP <=> N-Acetyl-alpha-D-glucosamine 1-phosphate + ADP (R08968, EC 2.7.1.162, 2.7.1.-). Catalysed by N-acetylmuramate 1-kinase: GKE62_03470.
  Chitobiose => N-Acetyl-D-glucosamine. Chitobiose + H2O <=> 2 N-Acetyl-D-glucosamine (R00022, EC 3.2.1.52). Catalysed by beta-N-acetylhexosaminidase: nagZ (GKE62_13100).
  D-Mannose => D-Mannose 6-phosphate. Protein N(pi)-phospho-L-histidine + D-Mannose <=> Protein histidine + D-Mannose 6-phosphate (R02630, EC 2.7.1.191). Catalysed by mannose PTS system EIIA component: GKE62_00675.
  D-Fructose => D-Fructose 6-phosphate. ATP + D-Fructose <=> ADP + D-Fructose 6-phosphate (R00760, EC 2.7.1.4). Catalysed by fructokinase: GKE62_07495.

The pathway described above: Amino sugar and nucleotide sugar metabolism - Novosphingobium sp. Gsoil 351
KEGG pathway nog00520
Class: Metabolism > Glycan biosynthesis and metabolism

[Modules complete in this genome]
  UDP-GlcNAc biosynthesis, prokaryotes, Fru-6P => UDP-GlcNAc (M00909)
  UDP-MurNAc biosynthesis, Fru-6P => UDP-MurNAc (M00995)
  UDP-GlcA/GalA biosynthesis, UDP-Glc => UDP-GlcA => UDP-GalA (M00999)
  GDP-Man biosynthesis, Fru-6P => GDP-Man (M01000)
